Bile acid metabolism in Pseudomonas aeruginosa 213BR
Subsystem of AGORA2 Pseudomonas aeruginosa 213BR, a genome-scale metabolic model of Pseudomonas aeruginosa 213BR, version 2.01. It holds 3 reactions and 12 genes.
Reactions are grouped by the subsystem they have in other AGORA2 strains.

1. Glycodeoxycholate hydrolysis by bile salt hydrolase (EC 3.5.1.24), periplasmatic
   Glycodeoxycholic Acid + Water → deoxycholic acid + Glycine + proton  (periplasm)

2. rxn03289
   3alpha,7alpha,12alpha,24-Tetrahydroxy-5beta-cholestanoyl-CoA + Nicotinamide adenine dinucleotide ⇌ 3alpha,7alpha,12alpha-trihydroxy-24-oxo-5beta-cholestan-26-oyl-CoA(4-) + proton + Nicotinamide adenine dinucleotide - reduced  (cytoplasm)
   Genes: IAK_RS0130470 or IAK_RS0109255 or IAK_RS0129445 or WP_003457758.1 or WP_003123194.1 or IAK_RS0113970 or WP_003102518.1 or WP_019726071.1 or WP_003100703.1 or IAK_RS0117650 or WP_019726588.1 or IAK_RS0108695

3. Taurodeoxycholate hydrolysis by bile salt hydrolase (EC 3.5.1.24), periplasmatic
   Water + Taurodeoxycholic acid → deoxycholic acid + Taurine  (periplasm)